16bestgem Thalassiosira pseudonana: NADPH repair (eukaryotes)
Organism: Thalassiosira pseudonana
3 reactions and 1 gene.

1. RXN-20456
   NADPH + H2O -> (R)-NADPHX  (cytosol)

2. (6R)-6beta-hydroxy-1,4,5,6-tetrahydronicotinamide-adenine-dinucleotide-phosphate 6-epimerase
   (R)-NADPHX -> (S)-NADPHX  (cytosol)
   Genes: THAPSDRAFT_30178

3. RXN-20457
   NADPH + H2O -> (S)-NADPHX  (cytosol)